One subsystem of Gut microbiome atlas model msp_1344c, a genome-scale metabolic model of Bacteroides acidifaciens (metagenomic species pangenome msp_1344c): 46 reactions.
The model file names no subsystems; reactions are grouped by the subsystem or pathway that their identifiers have in BiGG, VMH, KEGG or MetaCyc, so a group may be only a fragment of its pathway.

reaction | equation | compartment | EC | gene rule | PMID
ATP pyrophosphate-lyase (cyclizing) | ATP → PPi + cAMP | cytosol | 4.6.1.1 | - | -
Adenosine 3',5'-phosphate 5'-nucleotidohydrolase | H2O + cAMP → AMP | cytosol | 3.1.4.17 | - | -
Adenosine 5'-monophosphate phosphohydrolase | H2O + AMP → Phosphate + H+ + Adenosine | cytosol | 3.1.3.5, 3.1.3.5 | - | -
AMP:pyrophosphate phosphoribosyltransferase | PRPP + Adenine → PPi + AMP | cytosol | 2.4.2.7, 2.4.2.8 | - | -
ATP:nucleoside-diphosphate phosphatransferase | ATP + GDP ⇌ ADP + GTP | cytosol | 2.7.4.6 | - | -
ATP:nucleoside-diphosphate phosphatransferase | ATP + NDP ⇌ ADP + NTP | cytosol | 2.7.4.6 | - | -
Guanosine-3',5'-bis(diphosphate) 3'-pyrophosphohydrolase | H2O + Guanosine 3',5'-bis(diphosphate) → PPi + GDP | cytosol | 3.1.7.2 | - | -
ATP:GTP 3'-pyrophosphotransferase | ATP + GTP → AMP + Guanosine 5'-triphosphate,3'-diphosphate | cytosol | 2.7.6.5 | - | -
GTP:pyruvate O2-phosphotransferase | GDP + Phosphoenolpyruvate → Pyruvate + GTP | cytosol | 2.7.1.40 | - | -
GTP pyrophosphate-lyase (cyclizing) | GTP → PPi + cGMP | cytosol | 4.6.1.1, 4.6.1.2 | - | -
ATP:sulfate adenylyltransferase | ATP + Sulfate + H+ → PPi + APS | cytosol | 2.7.7.4 | - | -
ATP:adenylylsulfate 3'-phosphotransferase | ATP + APS → ADP + 3-phosphoadenylylsulfate | cytosol | 2.7.1.25 | - | -
ATP:nucleoside-diphosphate phosphatransferase | ATP + IDP ⇌ ADP + ITP | cytosol | 2.7.4.6 | - | -
5-Phosphoribosylamine:pyrophosphate phosphoribosyltransferase | H2O + L-Glutamine + PRPP → PPi + L-Glutamate + 5-Phosphoribosylamine | cytosol | 2.4.2.14 | - | -
5-Phospho-D-ribosylamine:glycine ligase (ADP-forming) | ATP + Glycine + 5-Phosphoribosylamine → ADP + Phosphate + H+ + GAR | cytosol | 6.3.4.13 | - | -
10-Formyltetrahydrofolate:5'-phosphoribosylglycinamide | 10-Formyltetrahydrofolate + GAR → H+ + Tetrahydrofolate + N-Formyl-GAR | cytosol | 2.1.2.2 | - | -
5'-Phosphoribosylformylglycinamide:L-glutamine amido-ligase | H2O + ATP + L-Glutamine + N-Formyl-GAR → ADP + Phosphate + L-Glutamate + H+ + 5'-Phosphoribosylformylglycinamidine | cytosol | 6.3.5.3 | - | -
2-(Formamido)-N1-(5-phosphoribosyl)acetamidine cyclo-ligase | ATP + 5'-Phosphoribosylformylglycinamidine ⇌ ADP + Phosphate + H+ + AIR | cytosol | 6.3.3.1 | - | -
Inosine 5'-monophosphate phosphohydrolase | H2O + IMP → Phosphate + H+ + Inosine | cytosol | 3.1.3.5, 3.1.3.5 | - | -
IMP 1,2-hydrolase (decyclizing) | H2O + IMP ⇌ FAICAR | cytosol | 3.5.4.10 | - | -
IMP:NAD+ oxidoreductase | H2O + NAD + IMP ⇌ NADH + H+ + XMP | cytosol | 1.1.1.205 | - | -
Xanthosine-5'-phosphate:L-glutamine amido-ligase (AMP-forming) | H2O + ATP + L-Glutamine + XMP → PPi + AMP + L-Glutamate + H+ + GMP | cytosol | 6.3.5.2 | - | -
ATP:(d)GMP phosphotransferase | ATP + GMP ⇌ ADP + GDP | cytosol | 2.7.4.8 | - | -
Guanosine 5'-monophosphate phosphohydrolase | H2O + GMP → Phosphate + H+ + Guanosine | cytosol | 3.1.3.5, 3.1.3.5 | - | -
guanosine:orthophosphate ribosyltransferase | Phosphate + H+ + Guanosine ⇌ Guanine + Ribose 1-phosphate | cytosol | 2.4.2.1, 2.4.2.15 | - | -
GMP:pyrophosphate phosphoribosyltransferase | PRPP + Guanine → PPi + GMP | cytosol | 2.4.2.7, 2.4.2.8, 2.4.2.22 | - | -
Deoxyguanosine:orthophosphate ribosyltransferase | Phosphate + H+ + Deoxyguanosine ⇌ Guanine + deoxyribose-1-phosphate | cytosol | 2.4.2.1, 2.4.2.4 | - | -
Xanthosine 5'-phosphate phosphohydrolase | H2O + XMP → Phosphate + H+ + Xanthosine | cytosol | 3.1.3.5, 3.1.3.5 | - | -
IMP:L-aspartate ligase (GDP-forming) | GTP + L-Aspartate + IMP ⇌ Phosphate + GDP + 2 H+ + Adenylosuccinate | cytosol | 6.3.4.4 | - | -
N6-(1,2-Dicarboxyethyl)AMP AMP-lyase | Adenylosuccinate ⇌ AMP + Fumarate | cytosol | 4.3.2.2 | - | -
Xanthine:NAD+ oxidoreductase | H2O + NAD + HYXN ⇌ NADH + H+ + XAN | cytosol | 1.17.1.4, 1.1.1.204 | - | -
xanthine:NAD+ oxidoreductase | H2O + NAD + XAN → NADH + H+ + Urate | cytosol | 1.17.1.4, 1.1.1.204 | - | -
2'-Deoxyguanosine 5'-monophosphate phosphohydrolase | H2O + dGMP → Phosphate + H+ + Deoxyguanosine | cytosol | 3.1.3.5, 3.1.3.5 | - | -
dGTP triphosphohydrolase | H+ + Deoxyguanosine + Triphosphate → H2O + dGTP | cytosol | 3.1.5.1 | - | -
ATP:nucleoside-diphosphate phosphatransferase | ATP + dGDP ⇌ ADP + dGTP | cytosol | 2.7.4.6 | - | -
ATP:nucleoside-diphosphate phosphatransferase | ATP + dIDP ⇌ ADP + dITP | cytosol | 2.7.4.6 | - | -
2',3'-Cyclic AMP 3'-nucleotidohydrolase | H2O + 2',3'-Cyclic AMP → 3'-AMP | cytosol | 3.1.4.16 | - | -
3'-Adenosine monophosphate phosphohydrolase | H2O + 3'-AMP → Phosphate + H+ + Adenosine | cytosol | 3.1.3.6 | - | -
1-(5'-Phosphoribosyl)-5-amino-4-imidazolecarboxamide:pyrophosphate | PRPP + 5-Amino-4-imidazolecarboxyamide → PPi + AICAR | cytosol | 2.4.2.7 | - | -
10-Formyltetrahydrofolate:5'-phosphoribosyl-5-amino-4- | 10-Formyltetrahydrofolate + AICAR → Tetrahydrofolate + FAICAR | cytosol | 2.1.2.3 | - | -
2',3'-Cyclic GMP 3'-nucleotidohydrolase | H2O + 2',3'-Cyclic GMP → Gp | cytosol | 3.1.4.16 | - | -
Guanosine 3'-phosphate phosphohydrolase | H2O + Gp → Phosphate + H+ + Guanosine | cytosol | 3.1.3.6 | - | -
5-carboxyamino-1-(5-phospho-D-ribosyl)imidazole carboxymutase | 5'-Phosphoribosyl-4-carboxy-5-aminoimidazole → H+ + 5-phosphoribosyl-5-carboxyaminoimidazole | cytosol | 5.4.99.18 | - | -
Ribonucleotide reductase: GDP | GDP + trdrd → H2O + dGDP + trdox | cytosol | 1.17.4.1 | - | -
dATP:pyruvate O2-phosphotransferase | Phosphoenolpyruvate + dGDP → Pyruvate + dGTP | cytosol | 2.7.1.40 | - | -
Ribonucleotide reductase: GTP | GTP + trdrd → H2O + dGTP + trdox | cytosol | 1.17.4.2 | - | -

Subsystem: Purine metabolism